One subsystem of KBase model GCF_000512205.2, a genome-scale metabolic model of Sphingomonas sanxanigenens DSM 19645 = NX02: 45 reactions and 53 genes.
The model file names no subsystems; reactions are grouped by the subsystem or pathway that their identifiers have in BiGG, VMH, KEGG or MetaCyc, so a group may be only a fragment of its pathway.

1. guanosine-3',5'-bis(diphosphate) 3'-diphosphohydrolase, EC 3.1.7.2
   H2O + Guanosine 3',5'-bis(diphosphate) → PPi + GDP  (cytosol)
   Genes: NX02_RS24190
   KEGG R00336

2. ATP:AMP phosphotransferase, EC 2.7.4.3
   ATP + AMP + H+ ⇌ 2 ADP  (cytosol)
   Genes: NX02_RS19520
   KEGG R00127

3. AMP phosphoribohydrolase, EC 3.2.2.4
   H2O + AMP ⇌ ribose-5-phosphate + Adenine  (cytosol)
   Genes: NX02_RS12315
   KEGG R00182

4. Adenosine ribohydrolase, EC 3.2.2.1, 3.2.2.7, 3.2.2.8
   H2O + Adenosine ⇌ D-Ribose + Adenine  (cytosol)
   Genes: NX02_RS19990 and NX02_RS03095
   KEGG R01245

5. Xanthosine ribohydrolase, EC 3.2.2.1, 3.2.2.8
   H2O + Xanthosine ⇌ D-Ribose + XAN  (cytosol)
   Genes: NX02_RS19990 and NX02_RS03095
   KEGG R02143

6. Inosine ribohydrolase, EC 3.2.2.1, 3.2.2.2, 3.2.2.8
   H2O + Inosine ⇌ D-Ribose + HYXN  (cytosol)
   Genes: NX02_RS19990 and NX02_RS03095
   KEGG R01770

7. Guanosine ribohydrolase, EC 3.2.2.1, 3.2.2.8
   H2O + Guanosine ⇌ D-Ribose + Guanine  (cytosol)
   Genes: NX02_RS19990 and NX02_RS03095
   KEGG R01677

8. GMP:diphosphate 5-phospho-alpha-D-ribosyltransferase, EC 2.4.2.22, 2.4.2.7, 2.4.2.8
   PRPP + Guanine → PPi + H+ + GMP  (cytosol)
   Genes: NX02_RS24975
   KEGG R01229

9. ATP:GMP phosphotransferase, EC 2.7.4.8
   ATP + H+ + GMP ⇌ ADP + GDP  (cytosol)
   Genes: NX02_RS26465
   KEGG R00332

10. Guanine aminohydrolase, EC 3.5.4.3
   H2O + H+ + Guanine → NH3 + XAN  (cytosol)
   Genes: NX02_RS01355
   KEGG R01676

11. hypoxanthine:NAD+ oxidoreductase, EC 1.17.1.4
   H2O + NAD + HYXN ⇌ NADH + H+ + XAN  (cytosol)
   Genes: (NX02_RS16420 and NX02_RS22985 and NX02_RS26730 and NX02_RS22925) or NX02_RS01365 or NX02_RS01370 or NX02_RS01370
   KEGG R01768

12. xanthine:NAD+ oxidoreductase, EC 1.1.1.204, 1.17.1.4
   H2O + NAD + XAN → NADH + H+ + Urate  (cytosol)
   Genes: (NX02_RS16420 and NX02_RS22985 and NX02_RS26730 and NX02_RS22925) or (NX02_RS01370 and NX02_RS01365)
   KEGG R02103

13. XMP:pyrophosphate phosphoribosyltransferase, EC 2.4.2.22, 2.4.2.8
   PRPP + XAN → PPi + H+ + XMP  (cytosol)
   Genes: NX02_RS24975
   KEGG R02142

14. Xanthosine-5'-phosphate:L-glutamine amido-ligase (AMP-forming), EC 6.3.5.2
   H2O + ATP + L-Glutamine + XMP → PPi + AMP + L-Glutamate + 3 H+ + GMP  (cytosol)
   Genes: NX02_RS25625
   KEGG R01231

15. IMP:NAD+ oxidoreductase, EC 1.1.1.205
   H2O + NAD + IMP ⇌ NADH + H+ + XMP  (cytosol)
   Genes: NX02_RS11740 and NX02_RS25115
   KEGG R01130

16. AMP:diphosphate phospho-D-ribosyltransferase, EC 2.4.2.7, 2.4.2.8
   PRPP + Adenine → PPi + AMP + H+  (cytosol)
   Genes: NX02_RS00410
   KEGG R00190

17. 1-(5-Phospho-D-ribosyl)-5-amino-4-imidazolecarboxylate carboxy-lyase, EC 4.1.1.21
   H+ + 5'-Phosphoribosyl-4-carboxy-5-aminoimidazole → CO2 + AIR  (cytosol)
   Genes: (NX02_RS22755 and NX02_RS22760) or NX02_RS22760 or NX02_RS22755
   KEGG R04209

18. 2-(Formamido)-N1-(5-phosphoribosyl)acetamidine cyclo-ligase (ADP-forming), EC 6.3.3.1
   ATP + 5'-Phosphoribosylformylglycinamidine ⇌ ADP + Phosphate + H+ + AIR  (cytosol)
   Genes: NX02_RS13600
   KEGG R04208

19. rxn04457
   5-Hydroxy-2-oxo-4-ureido-2,5-dihydro-1H-imidazole-5-carboxylate → CO2 + (R)-Allantoin  (cytosol)
   KEGG R06605

20. 5-phosphoribosylamine:diphosphate phospho-alpha-D-ribosyltransferase (glutamate-amidating), EC 2.4.2.14
   H2O + L-Glutamine + PRPP → PPi + L-Glutamate + H+ + 5-Phosphoribosylamine  (cytosol)
   Genes: NX02_RS10075
   KEGG R01072

21. 5-Phospho-D-ribosylamine:glycine ligase (ADP-forming), EC 6.3.4.13
   ATP + Glycine + 5-Phosphoribosylamine → ADP + Phosphate + H+ + GAR  (cytosol)
   Genes: NX02_RS25370
   KEGG R04144

22. 10-Formyltetrahydrofolate:5'-phosphoribosylglycinamide formyltransferase, EC 2.1.2.2
   10-Formyltetrahydrofolate + GAR ⇌ H+ + Tetrahydrofolate + N-Formyl-GAR  (cytosol)
   Genes: NX02_RS13605
   KEGG R04325

23. 10-Formyltetrahydrofolate:5'-phosphoribosyl-5-amino-4-imidazolecarboxamide formyltransferase, EC 2.1.2.3
   10-Formyltetrahydrofolate + AICAR ⇌ Tetrahydrofolate + FAICAR  (cytosol)
   Genes: NX02_RS24880
   KEGG R04560

24. IMP 1,2-hydrolase (decyclizing), EC 2.1.2.3, 3.5.4.10
   H2O + IMP ⇌ FAICAR  (cytosol)
   Genes: NX02_RS24880
   KEGG R01127

25. 5'-Phosphoribosylformylglycinamide:L-glutamine amido-ligase (ADP-forming), EC 6.3.5.3
   H2O + ATP + L-Glutamine + N-Formyl-GAR → ADP + Phosphate + L-Glutamate + H+ + 5'-Phosphoribosylformylglycinamidine  (cytosol)
   Genes: NX02_RS00320 and NX02_RS13875 and NX02_RS13880
   KEGG R04463

26. ATP:GDP phosphotransferase, EC 2.7.4.6
   ATP + GDP ⇌ ADP + GTP  (cytosol)
   Genes: NX02_RS11695
   KEGG R00330

27. IMP:L-aspartate ligase (GDP-forming), EC 6.3.4.4
   GTP + L-Aspartate + IMP → Phosphate + GDP + 2 H+ + Adenylosuccinate  (cytosol)
   Genes: NX02_RS26480
   KEGG R01135

28. N6-(1,2-dicarboxyethyl)AMP AMP-lyase (fumarate-forming), EC 4.3.2.2
   Adenylosuccinate ⇌ AMP + Fumarate  (cytosol)
   Genes: NX02_RS00265
   KEGG R01083

29. 1-(5'-Phosphoribosyl)-5-amino-4-(N-succinocarboxamide)-imidazole AMP-lyase, EC 4.3.2.2
   SAICAR ⇌ H+ + Fumarate + AICAR  (cytosol)
   Genes: NX02_RS00265
   KEGG R04559

30. ATP:(d)GMP phosphotransferase, EC 2.7.4.12, 2.7.4.8
   ATP + H+ + dGMP ⇌ ADP + dGDP  (cytosol)
   Genes: NX02_RS26465
   KEGG R02090

31. ATP:dGDP phosphotransferase, EC 2.7.4.6
   ATP + dGDP ⇌ ADP + dGTP  (cytosol)
   Genes: NX02_RS11695
   KEGG R01857

32. 1-(5-Phosphoribosyl)-5-amino-4-carboxyimidazole:L-aspartate ligase (ADP-forming), EC 6.3.2.6
   ATP + L-Aspartate + 5'-Phosphoribosyl-4-carboxy-5-aminoimidazole → ADP + Phosphate + H+ + SAICAR  (cytosol)
   Genes: NX02_RS26515
   KEGG R04591

33. ATP:IDP phosphotransferase, EC 2.7.4.6
   ATP + IDP ⇌ ADP + ITP  (cytosol)
   Genes: NX02_RS11695
   KEGG R00722

34. ADPribose ribophosphohydrolase, EC 3.6.1.-, 3.6.1.13, 3.6.1.21
   H2O + ADPribose → AMP + 2 H+ + ribose-5-phosphate  (cytosol)
   Genes: NX02_RS25610 and NX02_RS00870
   KEGG R01054_C00117xC03736

35. 2'-Deoxyadenosine 5'-diphosphate:oxidized-thioredoxin 2'-oxidoreductase, EC 1.17.4.1
   ADP + trdrd → H2O + dADP + trdox  (cytosol)
   Genes: NX02_RS27415 or NX02_RS27420
   KEGG R02017

36. ATP:dAMP phosphotransferase, EC 2.7.4.11, 2.7.4.3
   ATP + H+ + dAMP ⇌ ADP + dADP  (cytosol)
   Genes: NX02_RS19520
   KEGG R01547

37. ATP:dADP phosphotransferase, EC 2.7.4.6
   ATP + dADP ⇌ ADP + dATP  (cytosol)
   Genes: NX02_RS11695
   KEGG R01137

38. ATP:sulfate adenylyltransferase, EC 2.7.7.4
   ATP + Sulfate ⇌ PPi + APS  (cytosol)
   Genes: NX02_RS12010 or NX02_RS12005
   KEGG R00529

39. ATP:adenylylsulfate 3'-phosphotransferase, EC 2.7.1.25
   ATP + APS ⇌ ADP + 3-phosphoadenylylsulfate + H+  (cytosol)
   Genes: NX02_RS12005
   KEGG R00509

40. ATP:GTP 3'-diphosphotransferase, EC 2.7.6.5
   ATP + GTP ⇌ AMP + 2 H+ + Guanosine 5'-triphosphate,3'-diphosphate  (cytosol)
   Genes: NX02_RS24190
   KEGG R00429

41. ATP diphosphate-lyase (cyclizing; 3',5'-cyclic-AMP-forming), EC 4.6.1.1
   ATP → PPi + H+ + cAMP  (cytosol)
   Genes: (NX02_RS22305 and NX02_RS01350 and NX02_RS17915 and NX02_RS15510 and NX02_RS17385 and NX02_RS22510 and NX02_RS13470) or (NX02_RS22305 and NX02_RS01350 and NX02_RS17915 and NX02_RS15510 and NX02_RS17385 and NX02_RS22510 and NX02_RS13470)
   KEGG R00089

42. Urea amidohydrolase, EC 3.5.1.5
   H2O + 2 H+ + Urea → CO2 + 2 NH3  (cytosol)
   Genes: (NX02_RS06545 and NX02_RS06550 and NX02_RS06555) or (NX02_RS06530 and NX02_RS06535 and NX02_RS06540 and NX02_RS06560)
   KEGG R00131

43. 2'-Deoxyguanosine 5'-diphosphate:oxidized-thioredoxin 2'-oxidoreductase, EC 1.17.4.1
   GDP + trdrd → H2O + dGDP + trdox  (cytosol)
   Genes: NX02_RS27415 or NX02_RS27420
   KEGG R02019

44. Deoxyadenosine aminohydrolase, EC 3.5.4.4
   H2O + H+ + Deoxyadenosine → NH3 + Deoxyinosine  (cytosol)
   Genes: NX02_RS24970
   KEGG R02556

45. Adenosine aminohydrolase, EC 3.5.4.4
   H2O + H+ + Adenosine → NH3 + Inosine  (cytosol)
   Genes: NX02_RS24970
   KEGG R01560

Genes: NX02_RS00265, NX02_RS16420, NX02_RS22985, NX02_RS26730, NX02_RS22925, NX02_RS01365, NX02_RS01370, NX02_RS12005, NX02_RS24190, NX02_RS19520, NX02_RS12315, NX02_RS22755, NX02_RS22760, NX02_RS25625, NX02_RS19990, NX02_RS03095, NX02_RS00410, NX02_RS10075, NX02_RS11695, NX02_RS26480, NX02_RS26465, NX02_RS24975, NX02_RS26515, NX02_RS24880, NX02_RS25610, NX02_RS00870, NX02_RS25370, NX02_RS27415, NX02_RS27420, NX02_RS12010, NX02_RS22305, NX02_RS01350, NX02_RS17915, NX02_RS15510, NX02_RS17385, NX02_RS22510, NX02_RS13470, NX02_RS06545, NX02_RS06550, NX02_RS06555, NX02_RS06530, NX02_RS06535, NX02_RS06540, NX02_RS06560, NX02_RS13600, NX02_RS11740, NX02_RS25115, NX02_RS00320, NX02_RS13875, NX02_RS13880, NX02_RS01355, NX02_RS13605, NX02_RS24970

Subsystem: Purine metabolism